892 (emmaatlls/git_repository_emma): Pentose phosphate pathway
Organism: an organism or community that the file does not name
14 reactions and 18 genes.
The model file names no subsystems; reactions are grouped by the subsystem or pathway that their identifiers have in BiGG, VMH, KEGG or MetaCyc, so a group may be only a fragment of its pathway.

- Sedoheptulose 1,7-bisphosphate <=> Dihydroxyacetone phosphate + D-Erythrose 4-phosphate in the cytosol. Sedoheptulose 1,7-bisphosphate D-glyceraldehyde-3-phosphate-lyase (EC 4.1.2.13), encoded by OIDAAP_04740.
- Glyceraldehyde 3-phosphate + Sedoheptulose 7-phosphate <=> D-Erythrose 4-phosphate + D-Fructose 6-phosphate in the cytosol. Transaldolase (EC 2.2.1.2), encoded by OIDAAP_02618.
- D-Erythrose 4-phosphate + D-Xylulose 5-phosphate <=> D-Fructose 6-phosphate + Glyceraldehyde 3-phosphate in the cytosol. Transketolase (EC 2.2.1.1), encoded by OIDAAP_01578 or OIDAAP_01579 or OIDAAP_04744 or (OIDAAP_01578 and OIDAAP_01579).
- Alpha-D-Ribose 5-phosphate + D-Xylulose 5-phosphate <=> Glyceraldehyde 3-phosphate + Sedoheptulose 7-phosphate in the cytosol. Transketolase (EC 2.2.1.1), encoded by OIDAAP_01578 or OIDAAP_01579 or OIDAAP_04744 or (OIDAAP_01578 and OIDAAP_01579).
- D-Glucose 6-phosphate + NADP+ <=> 6-phospho-D-glucono-1,5-lactone + H+ + NADPH in the cytosol. Glucose 6-phosphate dehydrogenase (EC 1.1.1.363, 1.1.1.49), encoded by OIDAAP_02521.
- 6-phospho-D-glucono-1,5-lactone + H2O => 6-Phospho-D-gluconate + H+ in the cytosol. 6-phosphogluconolactonase (EC 3.1.1.31), encoded by OIDAAP_00969 or OIDAAP_02520 or OIDAAP_02807 or OIDAAP_04316.
- 6-Phospho-D-gluconate => 2-Dehydro-3-deoxy-D-gluconate 6-phosphate + H2O in the cytosol. 6-phosphogluconate dehydratase (EC 4.2.1.12), encoded by OIDAAP_00891.
- 2-Dehydro-3-deoxy-D-gluconate 6-phosphate => Glyceraldehyde 3-phosphate + Pyruvate in the cytosol. 2-dehydro-3-deoxy-phosphogluconate aldolase (EC 4.1.2.14, 4.1.2.55), encoded by OIDAAP_02519.
- 6-Phospho-D-gluconate + NADP+ => CO2 + NADPH + D-Ribulose 5-phosphate in the cytosol. Phosphogluconate dehydrogenase (EC 1.1.1.351, 1.1.1.44), encoded by OIDAAP_05830.
- D-Ribulose 5-phosphate <=> D-Xylulose 5-phosphate in the cytosol. Ribulose 5-phosphate 3-epimerase (EC 5.1.3.1), encoded by OIDAAP_05490.
- Alpha-D-Ribose 5-phosphate <=> D-Ribulose 5-phosphate in the cytosol. Ribose-5-phosphate isomerase (EC 5.3.1.6), encoded by OIDAAP_00729 or OIDAAP_01225 or OIDAAP_02000.
- D-Glucose 6-phosphate <=> Beta D glucose 6 phosphate in the cytosol. Glucose 6 phosphate isomerase (EC 5.1.3.15, 5.3.1.9), no gene assigned.
- Beta D glucose 6 phosphate + NADP+ => 6-phospho-D-glucono-1,5-lactone + H+ + NADPH in the cytosol. Beta-D-Glucose-6-phosphate NADP+ 1-oxoreductase (EC 1.1.1.363, 1.1.1.49), encoded by OIDAAP_02521.
- H2O + Sedoheptulose 1,7-bisphosphate => Phosphate + Sedoheptulose 7-phosphate in the cytosol. Sedoheptulose-bisphosphatase (EC 3.1.3.11, 3.1.3.37), encoded by OIDAAP_00180.

Genes: OIDAAP_02519, OIDAAP_00891, OIDAAP_04740, OIDAAP_02521, OIDAAP_05830, OIDAAP_00969, OIDAAP_02520, OIDAAP_02807, OIDAAP_04316, OIDAAP_05490, OIDAAP_00729, OIDAAP_01225, OIDAAP_02000, OIDAAP_00180, OIDAAP_02618, OIDAAP_01578, OIDAAP_01579, OIDAAP_04744